A KEGG organism pathway
Organism: Serratia marcescens SM39 (Prokaryotes > Bacteria > Enterobacteria > Serratia)
Projected from a reference pathway through KEGG orthologs, so not all of it need apply to this organism.

[Reaction sequence 1]
1) Hydroxyproline <=> cis-4-Hydroxy-D-proline (R03296, EC 5.1.1.8). Catalysed by 4-hydroxyproline epimerase: SM39_1308.
2) cis-4-Hydroxy-D-proline => 1-Pyrroline-4-hydroxy-2-carboxylate. cis-4-Hydroxy-D-proline + Acceptor <=> 1-Pyrroline-4-hydroxy-2-carboxylate + Reduced acceptor (R11428, EC 1.5.99.-). Catalysed by D-hydroxyproline dehydrogenase subunit beta: SM39_1309; D-hydroxyproline dehydrogenase subunit alpha: SM39_1311; D-hydroxyproline dehydrogenase subunit gamma: SM39_1310.
3) 1-Pyrroline-4-hydroxy-2-carboxylate => 2,5-Dioxopentanoate. 1-Pyrroline-4-hydroxy-2-carboxylate + H2O <=> 2,5-Dioxopentanoate + Ammonia (R02280, EC 3.5.4.22). Catalysed by 1-pyrroline-4-hydroxy-2-carboxylate deaminase: SM39_1306.
4) 2,5-Dioxopentanoate => 2-Oxoglutarate. 2,5-Dioxopentanoate + NADP+ + H2O <=> 2-Oxoglutarate + NADPH + H+ (R00264, EC 1.2.1.26). Catalysed by 2,5-dioxopentanoate dehydrogenase: SM39_1305.

[Further reactions]
- L-Arginine <=> D-Arginine (R00567, EC 5.1.1.10). Catalysed by amino-acid racemase: SM39_3020.
- L-Alanine <=> D-Alanine (R00401, EC 5.1.1.1). Catalysed by alanine racemase: dadX (SM39_2216), alr (SM39_3904).
- D-Alanine => D-Alanyl-D-alanine. ATP + 2 D-Alanine <=> ADP + Orthophosphate + D-Alanyl-D-alanine (R01150, EC 6.3.2.4). Catalysed by D-alanine-D-alanine ligase: ddlA (SM39_0796), ddlB (SM39_0077).
- L-Glutamine <=> D-Glutamine (R00579, EC 5.1.1.10). Catalysed by amino-acid racemase: SM39_3020.
- D-Glutamine => D-Glutamate. D-Glutamine + H2O <=> D-Glutamate + Ammonia (R01579, EC 3.5.1.2). Catalysed by glutaminase: glsA (SM39_3630).
- D-Glutamate => UDP-N-acetylmuramoyl-L-alanyl-D-glutamate. ATP + UDP-N-acetylmuramoyl-L-alanine + D-Glutamate <=> ADP + Orthophosphate + UDP-N-acetylmuramoyl-L-alanyl-D-glutamate (R02783, EC 6.3.2.9). Catalysed by UDP-N-acetylmuramoylalanine--D-glutamate ligase: murD (SM39_0073).
- N-Acetyl-D-glutamate <=> N-Acetyl-L-glutamate (R13097, EC 5.1.1.25). Catalysed by L-Ala-D/L-Glu epimerase / N-acetyl-D-glutamate racemase: SM39_2047.
- L-Glutamate <=> D-Glutamate (R00260, EC 5.1.1.3). Catalysed by glutamate racemase: murI (SM39_4655).
- L-Serine <=> D-Serine (R00589, EC 5.1.1.10). Catalysed by amino-acid racemase: SM39_3020.
- D-Serine <=> Pyruvate. D-Serine <=> Pyruvate + Ammonia (R00221, EC 4.3.1.18). Catalysed by D-serine dehydratase: dsdA (SM39_1940).
- L-Ornithine <=> D-Ornithine (R00672, EC 5.1.1.10). Catalysed by amino-acid racemase: SM39_3020.
- D-Phenylalanine => Phenylpyruvate. D-Phenylalanine + H2O + Quinone <=> Phenylpyruvate + Ammonia + Hydroquinone (R01374, EC 1.4.5.1). Catalysed by D-amino-acid dehydrogenase: dadA (SM39_2217).
- L-Cysteine <=> D-Cysteine (R00903, EC 5.1.1.10). Catalysed by amino-acid racemase: SM39_3020.
- D-Cysteine => Pyruvate. D-Cysteine + H2O <=> Hydrogen sulfide + Ammonia + Pyruvate (R01874, EC 4.4.1.15). Catalysed by D-cysteine desulfhydrase: dcyD (SM39_2393).
- LL-2,6-Diaminoheptanedioate <=> meso-2,6-Diaminoheptanedioate (R02735, EC 5.1.1.7). Catalysed by diaminopimelate epimerase: dapF (SM39_4319).
- meso-2,6-Diaminoheptanedioate => L-Lysine. meso-2,6-Diaminoheptanedioate <=> L-Lysine + CO2 (R00451, EC 4.1.1.20). Catalysed by diaminopimelate decarboxylase: lysA (SM39_3440).
- L-Lysine <=> D-Lysine (R00460, EC 5.1.1.10). Catalysed by amino-acid racemase: SM39_3020.

The pathway described above: D-Amino acid metabolism - Serratia marcescens SM39
KEGG pathway smar00470
Class: Metabolism > Metabolism of other amino acids

[Modules complete in this genome]
- Hydroxyproline degradation, trans-4-hydroxy-L-proline => 2-oxoglutarate (M00948)
